One subsystem of . (ModelSEED/MicrobiomeNotebooks), a genome-scale metabolic model of Bilophila wadsworthia ATCC 49260: 7 reactions and 23 genes.
The model file names no subsystems; reactions are grouped by the subsystem or pathway that their identifiers have in BiGG, VMH, KEGG or MetaCyc, so a group may be only a fragment of its pathway.

1. (3R)-3-Hydroxybutanoyl-CoA hydro-lyase, EC 4.2.1.55
   (R)-3-Hydroxybutanoyl-CoA ⇌ H2O + Crotonyl-CoA  (cytosol)
   Genes: MLHPCA_21085

2. (R,R)-tartrate hydro-lyase (oxaloacetate-forming), EC 4.2.1.32
   Tartrate → H2O + Oxaloacetate  (cytosol)
   Genes: MLHPCA_14385 and MLHPCA_14390

3. hydrogen-peroxide:hydrogen-peroxide oxidoreductase, EC 1.11.1.21, 1.11.1.6
   2 H2O + O2 → 2 H2O2  (cytosol)
   Genes: MLHPCA_02970 or MLHPCA_02970

4. Formate:NAD+ oxidoreductase, EC 1.17.1.9, 1.2.1.2
   NAD + Formate → NADH + CO2  (cytosol)
   Genes: (MLHPCA_19000 or MLHPCA_22280) and (MLHPCA_03835 or MLHPCA_03840) and (MLHPCA_06040 or MLHPCA_06045 or MLHPCA_19745 or MLHPCA_19750) and MLHPCA_06035

5. 2-Phosphoglycolate phosphohydrolase, EC 3.1.3.18
   H2O + 2-Phosphoglycolate → Phosphate + Glycolate  (cytosol)
   Genes: MLHPCA_07900 or MLHPCA_16905 or MLHPCA_18520

6. Glycolate:oxygen 2-oxidoreductase, EC 1.1.3.15
   O2 + Glycolate → H2O2 + Glyoxalate  (cytosol)
   Genes: (MLHPCA_01810 or MLHPCA_13915 or MLHPCA_15245) and (MLHPCA_01805 or MLHPCA_13925 or MLHPCA_15250 or MLHPCA_19810)

7. glycolaldehyde:NAD+ oxidoreductase, EC 1.2.1.21
   H2O + NAD + Glycolaldehyde → NADH + 2 H+ + Glycolate  (cytosol)

Genes: MLHPCA_21085, MLHPCA_14385, MLHPCA_14390, MLHPCA_02970, MLHPCA_01810, MLHPCA_13915, MLHPCA_15245, MLHPCA_01805, MLHPCA_13925, MLHPCA_15250, MLHPCA_19810, MLHPCA_19000, MLHPCA_22280, MLHPCA_03835, MLHPCA_03840, MLHPCA_06040, MLHPCA_06045, MLHPCA_19745, MLHPCA_19750, MLHPCA_06035, MLHPCA_07900, MLHPCA_16905, MLHPCA_18520

Subsystem: Glyoxylate and dicarboxylate metabolism